Thiamine metabolism in Proteus mirabilis C05028
Subsystem of AGORA2 Proteus mirabilis C05028, a genome-scale metabolic model of Proteus mirabilis C05028, version 2.01. It holds 13 reactions and 17 genes.
Reactions are grouped by the subsystem they have in other AGORA2 strains.

1. 4-amino-5-hydroxymethyl-2-methylpyrimidine synthetase
   5-amino-1-(5-phospho-D-ribosyl)imidazole + H2O → 4-Amino-5-hydroxymethyl-2-methylpyrimidine + glycolaldehyde + 0.5 O2 + phosphate  (cytoplasm)
   Genes: D491_RS0114460

2. hydroxymethylpyrimidine kinase (ATP), EC 2.7.1.49
   4-Amino-5-hydroxymethyl-2-methylpyrimidine + ATP → 4-Amino-2-methyl-5-phosphomethylpyrimidine + ADP + H+  (cytoplasm)
   Genes: D491_RS0103400

3. phosphomethylpyrimidine kinase, EC 2.7.4.7
   4-Amino-2-methyl-5-phosphomethylpyrimidine + ATP → 2-Methyl-4-amino-5-hydroxymethylpyrimidine diphosphate + ADP  (cytoplasm)
   Genes: 1245027.3.628_18.peg

4. thiamine-phosphate diphosphorylase, EC 2.5.1.3
   2-Methyl-4-amino-5-hydroxymethylpyrimidine diphosphate + 4-Methyl-5-(2-phosphoethyl)-thiazole + H+ → Diphosphate + Thiamin monophosphate  (cytoplasm)
   Genes: D491_RS0114455

5. thiamine-phosphate kinase, EC 2.7.4.16
   ATP + Thiamin monophosphate → ADP + Thiamine diphosphate  (cytoplasm)
   Genes: WP_012367469.1 or D491_RS0107715

6. Thiamine-phosphate diphosphorylase
   2-Methyl-4-amino-5-hydroxymethylpyrimidine diphosphate + 4-Methyl-5-[2-(phosphonooxy)ethyl]-1,3-thiazole-2-carboxylate + 2 H+ ⇌ CO2 + Diphosphate + Thiamin monophosphate  (cytoplasm)
   Genes: 1245027.3.2820_5.peg

7. 4-amino-2-methyl-5-phosphomethylpyrimidine synthetase
   5-amino-1-(5-phospho-D-ribosyl)imidazole + H2O + NAD+ → 4-Amino-2-methyl-5-phosphomethylpyrimidine + 2 Formate + 3 H+ + NADH  (cytoplasm)

8. 4-amino-2-methyl-5-phosphomethylpyrimidine synthetase
   5-amino-1-(5-phospho-D-ribosyl)imidazole + S-Adenosyl-L-methionine → 4-Amino-2-methyl-5-phosphomethylpyrimidine + carbon monoxide + 5-Deoxyadenosine + Formate + 2 H+ + L-methionine  (cytoplasm)
   Genes: 1245027.3.2821_16.peg

9. tRNA uracil 4-sulfurtransferase
   Adenylyl-[ThiS protein] + S-sulfanylcysteine-[IscS protein] + NADPH ⇌ AMP + HS-[IscS protein] + NADP+ + Thiocarboxy-[ThiS protein]  (cytoplasm)
   Genes: 1245027.3.1502_15.peg

10. Thiazole synthase
   1-deoxy-D-xylulose 5-phosphate + Iminoglycine + Thiocarboxy-[ThiS protein] ⇌ 2-[(2R,5Z)-2-Carboxy-4-methylthiazol-5(2H)-ylidene]ethyl phosphate + 2 H2O + H+ + [ThiS protein]  (cytoplasm)
   Genes: 1245027.3.2817.peg

11. thiazole phosphate synthesis
   ATP + L-cysteine + 1-deoxy-D-xylulose 5-phosphate + L-tyrosine → 4-Hydroxy-benzyl alcohol + 4-Methyl-5-(2-phosphoethyl)-thiazole + L-alanine + AMP + CO2 + H2O + H+ + Diphosphate  (cytoplasm)
   Genes: D491_RS0114450 and unknown genes and D491_RS0114440 and (WP_004250087.1 or D491_RS0114445)

12. thiamine kinase, EC 2.7.1.89
   ATP + Thiamin → ADP + H+ + Thiamin monophosphate  (cytoplasm)
   Genes: D491_RS0109490

13. thiaminase, EC 3.5.99.2
   H2O + Thiamin → 4-Amino-5-hydroxymethyl-2-methylpyrimidine + 4-Methyl-5-(2-hydroxyethyl)-thiazole + H+  (cytoplasm)
   Genes: D491_RS0117010 or WP_004247451.1